A KEGG organism pathway
Organism: Listeria monocytogenes SLCC2378 (serotype 4e) (Prokaryotes > Bacteria > Bacilli > Listeria)
Genes are placed on KEGG's reference pathway by orthology. The organism may not use every step.

## Reactions
* L-Tyrosine <=> 3-(4-Hydroxyphenyl)pyruvate. L-Tyrosine + 2-Oxoglutarate <=> 3-(4-Hydroxyphenyl)pyruvate + L-Glutamate (R00734, EC 2.6.1.1, 2.6.1.9). Catalysed by aspartate aminotransferase: aspB-1 (LMOSLCC2378_1920); histidinol-phosphate aminotransferase: hisC (LMOSLCC2378_1948).
* Prephenate => 3-(4-Hydroxyphenyl)pyruvate. Prephenate + NAD+ <=> 3-(4-Hydroxyphenyl)pyruvate + CO2 + NADH + H+ (R01728, EC 1.3.1.12). Catalysed by prephenate dehydrogenase: tyrA (LMOSLCC2378_1947).

This pathway is Novobiocin biosynthesis - Listeria monocytogenes SLCC2378 (serotype 4e).
KEGG pathway lmoo00401
Class: Metabolism > Biosynthesis of other secondary metabolites
